2024_论文复原_纠正版 (nk17111025-hub/ATCC23270-GEM): Methionine Metabolism
Organism: an organism or community that the file does not name
6 reactions and 4 genes.
The model file names no subsystems; reactions are grouped by the subsystem or pathway that their identifiers have in BiGG, VMH, KEGG or MetaCyc, so a group may be only a fragment of its pathway.

- Acetyl-CoA + L-Homoserine ⇌ CoA + O-Acetyl-L-homoserine in the cytosol. Homoserine O-acetyltransferase (EC 2.3.1.31), encoded by AFE_0293.
- H2O + S-Adenosyl-L-homocysteine → Adenine + S-Ribosyl-L-homocysteine in the cytosol. Adenosylhomocysteine nucleosidase (EC 3.2.2.9), encoded by AFE_2123.
- S-Ribosyl-L-homocysteine → L-Homocysteine + 4,5-Dihydroxy-2,3-pentanedione in the cytosol. S-ribosylhomocysteine cleavage enzyme (EC 4.4.1.21), no gene assigned.
- S-Adenosyl-L-methionine + L-Homocysteine ⇌ h + L-Methionine + S-Adenosyl-L-homocysteine in the cytosol. homocysteine S-methyltransferase (EC 2.1.1, 2.1.1.10), encoded by AFE_3126.
- H2O + ATP + L-Methionine → Orthophosphate + S-Adenosyl-L-methionine + Pyrophosphate in the cytosol. Methionine adenosyltransferase (EC 2.5.1.6), encoded by AFE_0532.
- 5-Methyltetrahydrofolate + L-Homocysteine ⇌ Tetrahydrofolate + L-Methionine in the cytosol. 5-methyltetrahydrofolate--homocysteine S-methyltransferase (EC 2.1.1.13), no gene assigned.

Genes: AFE_2123, AFE_3126, AFE_0293, AFE_0532